Cysteine Metabolism in an organism or community that the file does not name
Subsystem of ECOR71_model (tsuruubi/ECORMA), a genome-scale metabolic model of an organism or community that the file does not name. It holds 16 reactions and 30 genes.
The model file names no subsystems; reactions are grouped by the subsystem or pathway that their identifiers have in BiGG, VMH, KEGG or MetaCyc, so a group may be only a fragment of its pathway.

1. Alanyl aminopeptidase (cys-gly), EC 3.4.11.1, 3.4.11.2, 3.4.11.23, 3.4.13.-, 3.4.13.18
   Cys Gly + H2O -> L-Cysteine + Glycine  (cytosol)
   Genes: ECOR71_cds_0391 or ECOR71_cds_1056 or ECOR71_cds_1419 or ECOR71_cds_1426 or ECOR71_cds_2167 or ECOR71_cds_4079 or ECOR71_cds_4415

2. Cysteine Desulfhydrase, EC 4.4.1.1, 4.4.1.28, 4.4.1.8
   L-Cysteine + H2O -> Hydrogen sulfide + Ammonium + Pyruvate  (cytosol)
   Genes: ECOR71_cds_0084 or ECOR71_cds_1718

3. Cysteine synthase, EC 2.5.1.47, 2.5.1.65
   O-Acetyl-L-serine + Hydrogen sulfide -> Acetate + L-Cysteine + H+  (cytosol)
   Genes: ECOR71_cds_1314 or ECOR71_cds_1320

4. Cysteine desulfurase
   L-Cysteine <-> L-Alanine + Sulfur  (cytosol)
   Genes: ECOR71_cds_1426

5. Cysteine transaminase, EC 2.6.1.1, 2.6.1.3
   2-Oxoglutarate + L-Cysteine -> L-Glutamate + Mercaptopyruvate  (cytosol)
   Genes: ECOR71_cds_1052

6. 3-mercaptopyruvate sulfurtransferase, EC 2.8.1.2
   Hydrogen cyanide + Mercaptopyruvate -> H+ + Pyruvate + Thiocyanate  (cytosol)
   Genes: ECOR71_cds_1417

7. D-cysteine desulfhydrase, EC 4.4.1.15
   D-Cysteine + H2O -> Hydrogen sulfide + Ammonium + Pyruvate  (cytosol)
   Genes: ECOR71_cds_3898

8. Sulfate adenyltransferase, EC 2.7.7.4
   ATP + GTP + H2O + Sulfate -> Adenosine 5'-phosphosulfate + GDP + Phosphate + Diphosphate  (cytosol)
   Genes: ECOR71_cds_2490 or (ECOR71_cds_2489 and ECOR71_cds_2490)

9. Adenylyl-sulfate kinase, EC 2.7.1.25
   Adenosine 5'-phosphosulfate + ATP -> ADP + H+ + 3'-Phosphoadenylyl sulfate  (cytosol)
   Genes: ECOR71_cds_2488

10. Phosphoadenylyl-sulfate reductase (thioredoxin), EC 1.8.4.8
   3'-Phosphoadenylyl sulfate + Reduced thioredoxin -> 2 H+ + Adenosine 3',5'-bisphosphate + Sulfite + Oxidized thioredoxin  (cytosol)
   Genes: ECOR71_cds_2387 or ECOR71_cds_2500 or ECOR71_cds_3322 or (ECOR71_cds_1482 and ECOR71_cds_2500) or (ECOR71_cds_2500 and ECOR71_cds_3625)

11. 3',5'-bisphosphate nucleotidase, EC 3.1.3.7, 3.1.3.97
   H2O + Adenosine 3',5'-bisphosphate -> AMP + Phosphate  (cytosol)

12. Sulfite reductase (NADPH2), EC 1.8.1.2
   5 H+ + 3 NADPH + Sulfite -> 3 H2O + Hydrogen sulfide + 3 NADP+  (cytosol)
   Genes: ECOR71_cds_2501 and ECOR71_cds_2502

13. Phosphoadenylyl-sulfate reductase (glutaredoxin), EC 1.8.4.8
   Glutaredoxin (reduced) + 3'-Phosphoadenylyl sulfate -> Glutaredoxin (oxidized) + 2 H+ + Adenosine 3',5'-bisphosphate + Sulfite  (cytosol)
   Genes: ECOR71_cds_2500 or ECOR71_cds_4207 or (ECOR71_cds_0649 and ECOR71_cds_2500) or (ECOR71_cds_0974 and ECOR71_cds_2500) or (ECOR71_cds_2500 and ECOR71_cds_2642) or (ECOR71_cds_2500 and ECOR71_cds_4051)

14. Serine O-acetyltransferase, EC 2.3.1.30
   Acetyl-CoA + L-Serine <-> O-Acetyl-L-serine + CoA  (cytosol)
   Genes: ECOR71_cds_4048

15. O-acetyl-L-serine sulfhydrylase, EC 2.5.1.47
   O-Acetyl-L-serine + Thiosulfate -> Acetate + S-Sulfo-L-cysteine  (cytosol)
   Genes: ECOR71_cds_1320

16. S-sulfo-L-cysteine sulfite lyase
   2 Reduced glutathione + S-Sulfo-L-cysteine -> L-Cysteine + Oxidized glutathione + H+ + Sulfite  (cytosol)